Pathway: Mycolic acid biosynthesis - Achromobacter sp. HNDS-1
KEGG pathway achh00074
Organism: Achromobacter sp. HNDS-1 (Prokaryotes > Bacteria > Betaproteobacteria > Achromobacter)
Derived from the reference map by orthology, which does not show that the pathway is active here.
Only part of this genome's gene assignments is listed here.
Class: Metabolism > Lipid metabolism

[Reactions]
- Malonyl-CoA + Acyl-carrier protein => Malonyl-[acyl-carrier protein]. Malonyl-CoA + Acyl-carrier protein <=> CoA + Malonyl-[acyl-carrier protein] (R01626, EC 2.3.1.39). Catalysed by [acyl-carrier-protein] S-malonyltransferase: fabD (ABFG95_21385).
- Apo-[acyl-carrier protein] => Acyl-carrier protein. CoA + Apo-[acyl-carrier protein] <=> Adenosine 3',5'-bisphosphate + Acyl-carrier protein (R01625, EC 2.7.8.7). Catalysed by holo-[acyl-carrier protein] synthase: acpS (ABFG95_07180).
